# Cardiolipin synthase (Cardiolipin synthase (CMP-forming), Crls1, UniProt Q80ZM8) (part 15 of 23)

Organism: Mus musculus

## Reactions catalysed
PG(18:1(9Z)/20:4(5Z,8Z,11Z,14Z)) + CDP-DG(22:5(4Z,7Z,10Z,13Z,16Z)/22:5(7Z,10Z,13Z,16Z,19Z)) => CL(18:1(9Z)/20:4(5Z,8Z,11Z,14Z)/22:5(4Z,7Z,10Z,13Z,16Z)/22:5(7Z,10Z,13Z,16Z,19Z)) + Cytidine monophosphate
PG(18:1(9Z)/20:4(5Z,8Z,11Z,14Z)) + CDP-DG(22:5(7Z,10Z,13Z,16Z,19Z)/18:1(11Z)) => CL(18:1(9Z)/20:4(5Z,8Z,11Z,14Z)/22:5(7Z,10Z,13Z,16Z,19Z)/18:1(11Z)) + Cytidine monophosphate
PG(18:1(9Z)/20:4(5Z,8Z,11Z,14Z)) + CDP-DG(22:5(7Z,10Z,13Z,16Z,19Z)/18:1(9Z)) => CL(18:1(9Z)/20:4(5Z,8Z,11Z,14Z)/22:5(7Z,10Z,13Z,16Z,19Z)/18:1(9Z)) + Cytidine monophosphate
PG(18:1(9Z)/20:4(5Z,8Z,11Z,14Z)) + CDP-DG(22:5(7Z,10Z,13Z,16Z,19Z)/20:4(5Z,8Z,11Z,14Z)) => CL(18:1(9Z)/20:4(5Z,8Z,11Z,14Z)/22:5(7Z,10Z,13Z,16Z,19Z)/20:4(5Z,8Z,11Z,14Z)) + Cytidine monophosphate
PG(18:1(9Z)/20:4(5Z,8Z,11Z,14Z)) + CDP-DG(22:5(7Z,10Z,13Z,16Z,19Z)/22:5(4Z,7Z,10Z,13Z,16Z)) => CL(18:1(9Z)/20:4(5Z,8Z,11Z,14Z)/22:5(7Z,10Z,13Z,16Z,19Z)/22:5(4Z,7Z,10Z,13Z,16Z)) + Cytidine monophosphate
PG(18:1(9Z)/20:4(5Z,8Z,11Z,14Z)) + CDP-DG(22:5(7Z,10Z,13Z,16Z,19Z)/22:5(7Z,10Z,13Z,16Z,19Z)) => CL(18:1(9Z)/20:4(5Z,8Z,11Z,14Z)/22:5(7Z,10Z,13Z,16Z,19Z)/22:5(7Z,10Z,13Z,16Z,19Z)) + Cytidine monophosphate
PG(18:1(9Z)/20:4(5Z,8Z,11Z,14Z)) + CDP-DG(22:6(4Z,7Z,10Z,13Z,16Z,19Z)/18:1(11Z)) => CL(18:1(9Z)/20:4(5Z,8Z,11Z,14Z)/22:6(4Z,7Z,10Z,13Z,16Z,19Z)/18:1(11Z)) + Cytidine monophosphate
PG(18:1(9Z)/20:4(5Z,8Z,11Z,14Z)) + CDP-DG(22:6(4Z,7Z,10Z,13Z,16Z,19Z)/18:1(9Z)) => CL(18:1(9Z)/20:4(5Z,8Z,11Z,14Z)/22:6(4Z,7Z,10Z,13Z,16Z,19Z)/18:1(9Z)) + Cytidine monophosphate
PG(18:1(9Z)/20:4(5Z,8Z,11Z,14Z)) + CDP-DG(22:6(4Z,7Z,10Z,13Z,16Z,19Z)/20:4(5Z,8Z,11Z,14Z)) => CL(18:1(9Z)/20:4(5Z,8Z,11Z,14Z)/22:6(4Z,7Z,10Z,13Z,16Z,19Z)/20:4(5Z,8Z,11Z,14Z)) + Cytidine monophosphate
PG(18:1(9Z)/20:4(5Z,8Z,11Z,14Z)) + CDP-DG(22:6(4Z,7Z,10Z,13Z,16Z,19Z)/22:6(4Z,7Z,10Z,13Z,16Z,19Z)) => CL(18:1(9Z)/20:4(5Z,8Z,11Z,14Z)/22:6(4Z,7Z,10Z,13Z,16Z,19Z)/22:6(4Z,7Z,10Z,13Z,16Z,19Z)) + Cytidine monophosphate
PG(18:1(9Z)/22:5(4Z,7Z,10Z,13Z,16Z)) + CDP-DG(18:1(9Z)/22:5(4Z,7Z,10Z,13Z,16Z)) => CL(18:1(9Z)/22:5(4Z,7Z,10Z,13Z,16Z)/18:1(9Z)/22:5(4Z,7Z,10Z,13Z,16Z)) + Cytidine monophosphate
PG(18:1(9Z)/22:5(4Z,7Z,10Z,13Z,16Z)) + CDP-DG(18:1(9Z)/22:5(7Z,10Z,13Z,16Z,19Z)) => CL(18:1(9Z)/22:5(4Z,7Z,10Z,13Z,16Z)/18:1(9Z)/22:5(7Z,10Z,13Z,16Z,19Z)) + Cytidine monophosphate
PG(18:1(9Z)/22:5(4Z,7Z,10Z,13Z,16Z)) + CDP-DG(18:1(9Z)/22:6(4Z,7Z,10Z,13Z,16Z,19Z)) => CL(18:1(9Z)/22:5(4Z,7Z,10Z,13Z,16Z)/18:1(9Z)/22:6(4Z,7Z,10Z,13Z,16Z,19Z)) + Cytidine monophosphate
PG(18:1(9Z)/22:5(4Z,7Z,10Z,13Z,16Z)) + CDP-DG(18:2(9Z,12Z)/18:1(11Z)) => CL(18:1(9Z)/22:5(4Z,7Z,10Z,13Z,16Z)/18:2(9Z,12Z)/18:1(11Z)) + Cytidine monophosphate
PG(18:1(9Z)/22:5(4Z,7Z,10Z,13Z,16Z)) + CDP-DG(18:2(9Z,12Z)/18:1(9Z)) => CL(18:1(9Z)/22:5(4Z,7Z,10Z,13Z,16Z)/18:2(9Z,12Z)/18:1(9Z)) + Cytidine monophosphate
PG(18:1(9Z)/22:5(4Z,7Z,10Z,13Z,16Z)) + CDP-DG(18:2(9Z,12Z)/18:2(9Z,12Z)) => CL(18:1(9Z)/22:5(4Z,7Z,10Z,13Z,16Z)/18:2(9Z,12Z)/18:2(9Z,12Z)) + Cytidine monophosphate
PG(18:1(9Z)/22:5(4Z,7Z,10Z,13Z,16Z)) + CDP-DG(18:2(9Z,12Z)/22:5(4Z,7Z,10Z,13Z,16Z)) => CL(18:1(9Z)/22:5(4Z,7Z,10Z,13Z,16Z)/18:2(9Z,12Z)/22:5(4Z,7Z,10Z,13Z,16Z)) + Cytidine monophosphate
PG(18:1(9Z)/22:5(4Z,7Z,10Z,13Z,16Z)) + CDP-DG(18:2(9Z,12Z)/22:5(7Z,10Z,13Z,16Z,19Z)) => CL(18:1(9Z)/22:5(4Z,7Z,10Z,13Z,16Z)/18:2(9Z,12Z)/22:5(7Z,10Z,13Z,16Z,19Z)) + Cytidine monophosphate
PG(18:1(9Z)/22:5(4Z,7Z,10Z,13Z,16Z)) + CDP-DG(20:4(5Z,8Z,11Z,14Z)/18:1(11Z)) => CL(18:1(9Z)/22:5(4Z,7Z,10Z,13Z,16Z)/20:4(5Z,8Z,11Z,14Z)/18:1(11Z)) + Cytidine monophosphate
PG(18:1(9Z)/22:5(4Z,7Z,10Z,13Z,16Z)) + CDP-DG(20:4(5Z,8Z,11Z,14Z)/18:1(9Z)) => CL(18:1(9Z)/22:5(4Z,7Z,10Z,13Z,16Z)/20:4(5Z,8Z,11Z,14Z)/18:1(9Z)) + Cytidine monophosphate
PG(18:1(9Z)/22:5(4Z,7Z,10Z,13Z,16Z)) + CDP-DG(20:4(5Z,8Z,11Z,14Z)/20:4(5Z,8Z,11Z,14Z)) => CL(18:1(9Z)/22:5(4Z,7Z,10Z,13Z,16Z)/20:4(5Z,8Z,11Z,14Z)/20:4(5Z,8Z,11Z,14Z)) + Cytidine monophosphate
PG(18:1(9Z)/22:5(4Z,7Z,10Z,13Z,16Z)) + CDP-DG(20:4(5Z,8Z,11Z,14Z)/22:5(4Z,7Z,10Z,13Z,16Z)) => CL(18:1(9Z)/22:5(4Z,7Z,10Z,13Z,16Z)/20:4(5Z,8Z,11Z,14Z)/22:5(4Z,7Z,10Z,13Z,16Z)) + Cytidine monophosphate
PG(18:1(9Z)/22:5(4Z,7Z,10Z,13Z,16Z)) + CDP-DG(20:4(5Z,8Z,11Z,14Z)/22:5(7Z,10Z,13Z,16Z,19Z)) => CL(18:1(9Z)/22:5(4Z,7Z,10Z,13Z,16Z)/20:4(5Z,8Z,11Z,14Z)/22:5(7Z,10Z,13Z,16Z,19Z)) + Cytidine monophosphate
PG(18:1(9Z)/22:5(4Z,7Z,10Z,13Z,16Z)) + CDP-DG(22:5(4Z,7Z,10Z,13Z,16Z)/16:0) => CL(18:1(9Z)/22:5(4Z,7Z,10Z,13Z,16Z)/22:5(4Z,7Z,10Z,13Z,16Z)/16:0) + Cytidine monophosphate
PG(18:1(9Z)/22:5(4Z,7Z,10Z,13Z,16Z)) + CDP-DG(22:5(4Z,7Z,10Z,13Z,16Z)/16:1(9Z)) => CL(18:1(9Z)/22:5(4Z,7Z,10Z,13Z,16Z)/22:5(4Z,7Z,10Z,13Z,16Z)/16:1(9Z)) + Cytidine monophosphate
PG(18:1(9Z)/22:5(4Z,7Z,10Z,13Z,16Z)) + CDP-DG(22:5(4Z,7Z,10Z,13Z,16Z)/18:0) => CL(18:1(9Z)/22:5(4Z,7Z,10Z,13Z,16Z)/22:5(4Z,7Z,10Z,13Z,16Z)/18:0) + Cytidine monophosphate
PG(18:1(9Z)/22:5(4Z,7Z,10Z,13Z,16Z)) + CDP-DG(22:5(4Z,7Z,10Z,13Z,16Z)/18:1(11Z)) => CL(18:1(9Z)/22:5(4Z,7Z,10Z,13Z,16Z)/22:5(4Z,7Z,10Z,13Z,16Z)/18:1(11Z)) + Cytidine monophosphate
PG(18:1(9Z)/22:5(4Z,7Z,10Z,13Z,16Z)) + CDP-DG(22:5(4Z,7Z,10Z,13Z,16Z)/18:1(9Z)) => CL(18:1(9Z)/22:5(4Z,7Z,10Z,13Z,16Z)/22:5(4Z,7Z,10Z,13Z,16Z)/18:1(9Z)) + Cytidine monophosphate
PG(18:1(9Z)/22:5(4Z,7Z,10Z,13Z,16Z)) + CDP-DG(22:5(4Z,7Z,10Z,13Z,16Z)/18:2(9Z,12Z)) => CL(18:1(9Z)/22:5(4Z,7Z,10Z,13Z,16Z)/22:5(4Z,7Z,10Z,13Z,16Z)/18:2(9Z,12Z)) + Cytidine monophosphate
PG(18:1(9Z)/22:5(4Z,7Z,10Z,13Z,16Z)) + CDP-DG(22:5(4Z,7Z,10Z,13Z,16Z)/20:4(5Z,8Z,11Z,14Z)) => CL(18:1(9Z)/22:5(4Z,7Z,10Z,13Z,16Z)/22:5(4Z,7Z,10Z,13Z,16Z)/20:4(5Z,8Z,11Z,14Z)) + Cytidine monophosphate
PG(18:1(9Z)/22:5(4Z,7Z,10Z,13Z,16Z)) + CDP-DG(22:5(4Z,7Z,10Z,13Z,16Z)/22:5(4Z,7Z,10Z,13Z,16Z)) => CL(18:1(9Z)/22:5(4Z,7Z,10Z,13Z,16Z)/22:5(4Z,7Z,10Z,13Z,16Z)/22:5(4Z,7Z,10Z,13Z,16Z)) + Cytidine monophosphate
PG(18:1(9Z)/22:5(4Z,7Z,10Z,13Z,16Z)) + CDP-DG(22:5(4Z,7Z,10Z,13Z,16Z)/22:5(7Z,10Z,13Z,16Z,19Z)) => CL(18:1(9Z)/22:5(4Z,7Z,10Z,13Z,16Z)/22:5(4Z,7Z,10Z,13Z,16Z)/22:5(7Z,10Z,13Z,16Z,19Z)) + Cytidine monophosphate
PG(18:1(9Z)/22:5(4Z,7Z,10Z,13Z,16Z)) + CDP-DG(22:5(4Z,7Z,10Z,13Z,16Z)/22:6(4Z,7Z,10Z,13Z,16Z,19Z)) => CL(18:1(9Z)/22:5(4Z,7Z,10Z,13Z,16Z)/22:5(4Z,7Z,10Z,13Z,16Z)/22:6(4Z,7Z,10Z,13Z,16Z,19Z)) + Cytidine monophosphate
PG(18:1(9Z)/22:5(4Z,7Z,10Z,13Z,16Z)) + CDP-DG(22:5(7Z,10Z,13Z,16Z,19Z)/16:0) => CL(18:1(9Z)/22:5(4Z,7Z,10Z,13Z,16Z)/22:5(7Z,10Z,13Z,16Z,19Z)/16:0) + Cytidine monophosphate
PG(18:1(9Z)/22:5(4Z,7Z,10Z,13Z,16Z)) + CDP-DG(22:5(7Z,10Z,13Z,16Z,19Z)/16:1(9Z)) => CL(18:1(9Z)/22:5(4Z,7Z,10Z,13Z,16Z)/22:5(7Z,10Z,13Z,16Z,19Z)/16:1(9Z)) + Cytidine monophosphate
PG(18:1(9Z)/22:5(4Z,7Z,10Z,13Z,16Z)) + CDP-DG(22:5(7Z,10Z,13Z,16Z,19Z)/18:0) => CL(18:1(9Z)/22:5(4Z,7Z,10Z,13Z,16Z)/22:5(7Z,10Z,13Z,16Z,19Z)/18:0) + Cytidine monophosphate
PG(18:1(9Z)/22:5(4Z,7Z,10Z,13Z,16Z)) + CDP-DG(22:5(7Z,10Z,13Z,16Z,19Z)/18:1(11Z)) => CL(18:1(9Z)/22:5(4Z,7Z,10Z,13Z,16Z)/22:5(7Z,10Z,13Z,16Z,19Z)/18:1(11Z)) + Cytidine monophosphate
PG(18:1(9Z)/22:5(4Z,7Z,10Z,13Z,16Z)) + CDP-DG(22:5(7Z,10Z,13Z,16Z,19Z)/18:1(9Z)) => CL(18:1(9Z)/22:5(4Z,7Z,10Z,13Z,16Z)/22:5(7Z,10Z,13Z,16Z,19Z)/18:1(9Z)) + Cytidine monophosphate
PG(18:1(9Z)/22:5(4Z,7Z,10Z,13Z,16Z)) + CDP-DG(22:5(7Z,10Z,13Z,16Z,19Z)/18:2(9Z,12Z)) => CL(18:1(9Z)/22:5(4Z,7Z,10Z,13Z,16Z)/22:5(7Z,10Z,13Z,16Z,19Z)/18:2(9Z,12Z)) + Cytidine monophosphate
PG(18:1(9Z)/22:5(4Z,7Z,10Z,13Z,16Z)) + CDP-DG(22:5(7Z,10Z,13Z,16Z,19Z)/20:4(5Z,8Z,11Z,14Z)) => CL(18:1(9Z)/22:5(4Z,7Z,10Z,13Z,16Z)/22:5(7Z,10Z,13Z,16Z,19Z)/20:4(5Z,8Z,11Z,14Z)) + Cytidine monophosphate
PG(18:1(9Z)/22:5(4Z,7Z,10Z,13Z,16Z)) + CDP-DG(22:5(7Z,10Z,13Z,16Z,19Z)/22:5(4Z,7Z,10Z,13Z,16Z)) => CL(18:1(9Z)/22:5(4Z,7Z,10Z,13Z,16Z)/22:5(7Z,10Z,13Z,16Z,19Z)/22:5(4Z,7Z,10Z,13Z,16Z)) + Cytidine monophosphate
PG(18:1(9Z)/22:5(4Z,7Z,10Z,13Z,16Z)) + CDP-DG(22:5(7Z,10Z,13Z,16Z,19Z)/22:5(7Z,10Z,13Z,16Z,19Z)) => CL(18:1(9Z)/22:5(4Z,7Z,10Z,13Z,16Z)/22:5(7Z,10Z,13Z,16Z,19Z)/22:5(7Z,10Z,13Z,16Z,19Z)) + Cytidine monophosphate
PG(18:1(9Z)/22:5(4Z,7Z,10Z,13Z,16Z)) + CDP-DG(22:5(7Z,10Z,13Z,16Z,19Z)/22:6(4Z,7Z,10Z,13Z,16Z,19Z)) => CL(18:1(9Z)/22:5(4Z,7Z,10Z,13Z,16Z)/22:5(7Z,10Z,13Z,16Z,19Z)/22:6(4Z,7Z,10Z,13Z,16Z,19Z)) + Cytidine monophosphate
PG(18:1(9Z)/22:5(4Z,7Z,10Z,13Z,16Z)) + CDP-DG(22:6(4Z,7Z,10Z,13Z,16Z,19Z)/18:1(11Z)) => CL(18:1(9Z)/22:5(4Z,7Z,10Z,13Z,16Z)/22:6(4Z,7Z,10Z,13Z,16Z,19Z)/18:1(11Z)) + Cytidine monophosphate
PG(18:1(9Z)/22:5(4Z,7Z,10Z,13Z,16Z)) + CDP-DG(22:6(4Z,7Z,10Z,13Z,16Z,19Z)/18:1(9Z)) => CL(18:1(9Z)/22:5(4Z,7Z,10Z,13Z,16Z)/22:6(4Z,7Z,10Z,13Z,16Z,19Z)/18:1(9Z)) + Cytidine monophosphate
PG(18:1(9Z)/22:5(4Z,7Z,10Z,13Z,16Z)) + CDP-DG(22:6(4Z,7Z,10Z,13Z,16Z,19Z)/22:5(4Z,7Z,10Z,13Z,16Z)) => CL(18:1(9Z)/22:5(4Z,7Z,10Z,13Z,16Z)/22:6(4Z,7Z,10Z,13Z,16Z,19Z)/22:5(4Z,7Z,10Z,13Z,16Z)) + Cytidine monophosphate
PG(18:1(9Z)/22:5(4Z,7Z,10Z,13Z,16Z)) + CDP-DG(22:6(4Z,7Z,10Z,13Z,16Z,19Z)/22:5(7Z,10Z,13Z,16Z,19Z)) => CL(18:1(9Z)/22:5(4Z,7Z,10Z,13Z,16Z)/22:6(4Z,7Z,10Z,13Z,16Z,19Z)/22:5(7Z,10Z,13Z,16Z,19Z)) + Cytidine monophosphate
PG(18:1(9Z)/22:5(4Z,7Z,10Z,13Z,16Z)) + CDP-DG(22:6(4Z,7Z,10Z,13Z,16Z,19Z)/22:6(4Z,7Z,10Z,13Z,16Z,19Z)) => CL(18:1(9Z)/22:5(4Z,7Z,10Z,13Z,16Z)/22:6(4Z,7Z,10Z,13Z,16Z,19Z)/22:6(4Z,7Z,10Z,13Z,16Z,19Z)) + Cytidine monophosphate
PG(18:1(9Z)/22:5(7Z,10Z,13Z,16Z,19Z)) + CDP-DG(18:1(9Z)/22:5(7Z,10Z,13Z,16Z,19Z)) => CL(18:1(9Z)/22:5(7Z,10Z,13Z,16Z,19Z)/18:1(9Z)/22:5(7Z,10Z,13Z,16Z,19Z)) + Cytidine monophosphate
PG(18:1(9Z)/22:5(7Z,10Z,13Z,16Z,19Z)) + CDP-DG(18:1(9Z)/22:6(4Z,7Z,10Z,13Z,16Z,19Z)) => CL(18:1(9Z)/22:5(7Z,10Z,13Z,16Z,19Z)/18:1(9Z)/22:6(4Z,7Z,10Z,13Z,16Z,19Z)) + Cytidine monophosphate
PG(18:1(9Z)/22:5(7Z,10Z,13Z,16Z,19Z)) + CDP-DG(18:2(9Z,12Z)/18:1(11Z)) => CL(18:1(9Z)/22:5(7Z,10Z,13Z,16Z,19Z)/18:2(9Z,12Z)/18:1(11Z)) + Cytidine monophosphate
PG(18:1(9Z)/22:5(7Z,10Z,13Z,16Z,19Z)) + CDP-DG(18:2(9Z,12Z)/18:1(9Z)) => CL(18:1(9Z)/22:5(7Z,10Z,13Z,16Z,19Z)/18:2(9Z,12Z)/18:1(9Z)) + Cytidine monophosphate
PG(18:1(9Z)/22:5(7Z,10Z,13Z,16Z,19Z)) + CDP-DG(18:2(9Z,12Z)/18:2(9Z,12Z)) => CL(18:1(9Z)/22:5(7Z,10Z,13Z,16Z,19Z)/18:2(9Z,12Z)/18:2(9Z,12Z)) + Cytidine monophosphate
PG(18:1(9Z)/22:5(7Z,10Z,13Z,16Z,19Z)) + CDP-DG(18:2(9Z,12Z)/22:5(4Z,7Z,10Z,13Z,16Z)) => CL(18:1(9Z)/22:5(7Z,10Z,13Z,16Z,19Z)/18:2(9Z,12Z)/22:5(4Z,7Z,10Z,13Z,16Z)) + Cytidine monophosphate
PG(18:1(9Z)/22:5(7Z,10Z,13Z,16Z,19Z)) + CDP-DG(18:2(9Z,12Z)/22:5(7Z,10Z,13Z,16Z,19Z)) => CL(18:1(9Z)/22:5(7Z,10Z,13Z,16Z,19Z)/18:2(9Z,12Z)/22:5(7Z,10Z,13Z,16Z,19Z)) + Cytidine monophosphate
PG(18:1(9Z)/22:5(7Z,10Z,13Z,16Z,19Z)) + CDP-DG(20:4(5Z,8Z,11Z,14Z)/18:1(11Z)) => CL(18:1(9Z)/22:5(7Z,10Z,13Z,16Z,19Z)/20:4(5Z,8Z,11Z,14Z)/18:1(11Z)) + Cytidine monophosphate
PG(18:1(9Z)/22:5(7Z,10Z,13Z,16Z,19Z)) + CDP-DG(20:4(5Z,8Z,11Z,14Z)/18:1(9Z)) => CL(18:1(9Z)/22:5(7Z,10Z,13Z,16Z,19Z)/20:4(5Z,8Z,11Z,14Z)/18:1(9Z)) + Cytidine monophosphate
PG(18:1(9Z)/22:5(7Z,10Z,13Z,16Z,19Z)) + CDP-DG(20:4(5Z,8Z,11Z,14Z)/20:4(5Z,8Z,11Z,14Z)) => CL(18:1(9Z)/22:5(7Z,10Z,13Z,16Z,19Z)/20:4(5Z,8Z,11Z,14Z)/20:4(5Z,8Z,11Z,14Z)) + Cytidine monophosphate
PG(18:1(9Z)/22:5(7Z,10Z,13Z,16Z,19Z)) + CDP-DG(20:4(5Z,8Z,11Z,14Z)/22:5(4Z,7Z,10Z,13Z,16Z)) => CL(18:1(9Z)/22:5(7Z,10Z,13Z,16Z,19Z)/20:4(5Z,8Z,11Z,14Z)/22:5(4Z,7Z,10Z,13Z,16Z)) + Cytidine monophosphate
PG(18:1(9Z)/22:5(7Z,10Z,13Z,16Z,19Z)) + CDP-DG(20:4(5Z,8Z,11Z,14Z)/22:5(7Z,10Z,13Z,16Z,19Z)) => CL(18:1(9Z)/22:5(7Z,10Z,13Z,16Z,19Z)/20:4(5Z,8Z,11Z,14Z)/22:5(7Z,10Z,13Z,16Z,19Z)) + Cytidine monophosphate
PG(18:1(9Z)/22:5(7Z,10Z,13Z,16Z,19Z)) + CDP-DG(22:5(4Z,7Z,10Z,13Z,16Z)/16:0) => CL(18:1(9Z)/22:5(7Z,10Z,13Z,16Z,19Z)/22:5(4Z,7Z,10Z,13Z,16Z)/16:0) + Cytidine monophosphate
PG(18:1(9Z)/22:5(7Z,10Z,13Z,16Z,19Z)) + CDP-DG(22:5(4Z,7Z,10Z,13Z,16Z)/16:1(9Z)) => CL(18:1(9Z)/22:5(7Z,10Z,13Z,16Z,19Z)/22:5(4Z,7Z,10Z,13Z,16Z)/16:1(9Z)) + Cytidine monophosphate
PG(18:1(9Z)/22:5(7Z,10Z,13Z,16Z,19Z)) + CDP-DG(22:5(4Z,7Z,10Z,13Z,16Z)/18:0) => CL(18:1(9Z)/22:5(7Z,10Z,13Z,16Z,19Z)/22:5(4Z,7Z,10Z,13Z,16Z)/18:0) + Cytidine monophosphate
PG(18:1(9Z)/22:5(7Z,10Z,13Z,16Z,19Z)) + CDP-DG(22:5(4Z,7Z,10Z,13Z,16Z)/18:1(11Z)) => CL(18:1(9Z)/22:5(7Z,10Z,13Z,16Z,19Z)/22:5(4Z,7Z,10Z,13Z,16Z)/18:1(11Z)) + Cytidine monophosphate
PG(18:1(9Z)/22:5(7Z,10Z,13Z,16Z,19Z)) + CDP-DG(22:5(4Z,7Z,10Z,13Z,16Z)/18:1(9Z)) => CL(18:1(9Z)/22:5(7Z,10Z,13Z,16Z,19Z)/22:5(4Z,7Z,10Z,13Z,16Z)/18:1(9Z)) + Cytidine monophosphate
PG(18:1(9Z)/22:5(7Z,10Z,13Z,16Z,19Z)) + CDP-DG(22:5(4Z,7Z,10Z,13Z,16Z)/18:2(9Z,12Z)) => CL(18:1(9Z)/22:5(7Z,10Z,13Z,16Z,19Z)/22:5(4Z,7Z,10Z,13Z,16Z)/18:2(9Z,12Z)) + Cytidine monophosphate
PG(18:1(9Z)/22:5(7Z,10Z,13Z,16Z,19Z)) + CDP-DG(22:5(4Z,7Z,10Z,13Z,16Z)/20:4(5Z,8Z,11Z,14Z)) => CL(18:1(9Z)/22:5(7Z,10Z,13Z,16Z,19Z)/22:5(4Z,7Z,10Z,13Z,16Z)/20:4(5Z,8Z,11Z,14Z)) + Cytidine monophosphate
PG(18:1(9Z)/22:5(7Z,10Z,13Z,16Z,19Z)) + CDP-DG(22:5(4Z,7Z,10Z,13Z,16Z)/22:5(4Z,7Z,10Z,13Z,16Z)) => CL(18:1(9Z)/22:5(7Z,10Z,13Z,16Z,19Z)/22:5(4Z,7Z,10Z,13Z,16Z)/22:5(4Z,7Z,10Z,13Z,16Z)) + Cytidine monophosphate
PG(18:1(9Z)/22:5(7Z,10Z,13Z,16Z,19Z)) + CDP-DG(22:5(4Z,7Z,10Z,13Z,16Z)/22:5(7Z,10Z,13Z,16Z,19Z)) => CL(18:1(9Z)/22:5(7Z,10Z,13Z,16Z,19Z)/22:5(4Z,7Z,10Z,13Z,16Z)/22:5(7Z,10Z,13Z,16Z,19Z)) + Cytidine monophosphate
PG(18:1(9Z)/22:5(7Z,10Z,13Z,16Z,19Z)) + CDP-DG(22:5(4Z,7Z,10Z,13Z,16Z)/22:6(4Z,7Z,10Z,13Z,16Z,19Z)) => CL(18:1(9Z)/22:5(7Z,10Z,13Z,16Z,19Z)/22:5(4Z,7Z,10Z,13Z,16Z)/22:6(4Z,7Z,10Z,13Z,16Z,19Z)) + Cytidine monophosphate
PG(18:1(9Z)/22:5(7Z,10Z,13Z,16Z,19Z)) + CDP-DG(22:5(7Z,10Z,13Z,16Z,19Z)/16:0) => CL(18:1(9Z)/22:5(7Z,10Z,13Z,16Z,19Z)/22:5(7Z,10Z,13Z,16Z,19Z)/16:0) + Cytidine monophosphate
PG(18:1(9Z)/22:5(7Z,10Z,13Z,16Z,19Z)) + CDP-DG(22:5(7Z,10Z,13Z,16Z,19Z)/16:1(9Z)) => CL(18:1(9Z)/22:5(7Z,10Z,13Z,16Z,19Z)/22:5(7Z,10Z,13Z,16Z,19Z)/16:1(9Z)) + Cytidine monophosphate
PG(18:1(9Z)/22:5(7Z,10Z,13Z,16Z,19Z)) + CDP-DG(22:5(7Z,10Z,13Z,16Z,19Z)/18:0) => CL(18:1(9Z)/22:5(7Z,10Z,13Z,16Z,19Z)/22:5(7Z,10Z,13Z,16Z,19Z)/18:0) + Cytidine monophosphate
PG(18:1(9Z)/22:5(7Z,10Z,13Z,16Z,19Z)) + CDP-DG(22:5(7Z,10Z,13Z,16Z,19Z)/18:1(11Z)) => CL(18:1(9Z)/22:5(7Z,10Z,13Z,16Z,19Z)/22:5(7Z,10Z,13Z,16Z,19Z)/18:1(11Z)) + Cytidine monophosphate
PG(18:1(9Z)/22:5(7Z,10Z,13Z,16Z,19Z)) + CDP-DG(22:5(7Z,10Z,13Z,16Z,19Z)/18:1(9Z)) => CL(18:1(9Z)/22:5(7Z,10Z,13Z,16Z,19Z)/22:5(7Z,10Z,13Z,16Z,19Z)/18:1(9Z)) + Cytidine monophosphate
PG(18:1(9Z)/22:5(7Z,10Z,13Z,16Z,19Z)) + CDP-DG(22:5(7Z,10Z,13Z,16Z,19Z)/18:2(9Z,12Z)) => CL(18:1(9Z)/22:5(7Z,10Z,13Z,16Z,19Z)/22:5(7Z,10Z,13Z,16Z,19Z)/18:2(9Z,12Z)) + Cytidine monophosphate
PG(18:1(9Z)/22:5(7Z,10Z,13Z,16Z,19Z)) + CDP-DG(22:5(7Z,10Z,13Z,16Z,19Z)/20:4(5Z,8Z,11Z,14Z)) => CL(18:1(9Z)/22:5(7Z,10Z,13Z,16Z,19Z)/22:5(7Z,10Z,13Z,16Z,19Z)/20:4(5Z,8Z,11Z,14Z)) + Cytidine monophosphate
PG(18:1(9Z)/22:5(7Z,10Z,13Z,16Z,19Z)) + CDP-DG(22:5(7Z,10Z,13Z,16Z,19Z)/22:5(4Z,7Z,10Z,13Z,16Z)) => CL(18:1(9Z)/22:5(7Z,10Z,13Z,16Z,19Z)/22:5(7Z,10Z,13Z,16Z,19Z)/22:5(4Z,7Z,10Z,13Z,16Z)) + Cytidine monophosphate
PG(18:1(9Z)/22:5(7Z,10Z,13Z,16Z,19Z)) + CDP-DG(22:5(7Z,10Z,13Z,16Z,19Z)/22:5(7Z,10Z,13Z,16Z,19Z)) => CL(18:1(9Z)/22:5(7Z,10Z,13Z,16Z,19Z)/22:5(7Z,10Z,13Z,16Z,19Z)/22:5(7Z,10Z,13Z,16Z,19Z)) + Cytidine monophosphate
PG(18:1(9Z)/22:5(7Z,10Z,13Z,16Z,19Z)) + CDP-DG(22:5(7Z,10Z,13Z,16Z,19Z)/22:6(4Z,7Z,10Z,13Z,16Z,19Z)) => CL(18:1(9Z)/22:5(7Z,10Z,13Z,16Z,19Z)/22:5(7Z,10Z,13Z,16Z,19Z)/22:6(4Z,7Z,10Z,13Z,16Z,19Z)) + Cytidine monophosphate
PG(18:1(9Z)/22:5(7Z,10Z,13Z,16Z,19Z)) + CDP-DG(22:6(4Z,7Z,10Z,13Z,16Z,19Z)/18:1(11Z)) => CL(18:1(9Z)/22:5(7Z,10Z,13Z,16Z,19Z)/22:6(4Z,7Z,10Z,13Z,16Z,19Z)/18:1(11Z)) + Cytidine monophosphate
PG(18:1(9Z)/22:5(7Z,10Z,13Z,16Z,19Z)) + CDP-DG(22:6(4Z,7Z,10Z,13Z,16Z,19Z)/18:1(9Z)) => CL(18:1(9Z)/22:5(7Z,10Z,13Z,16Z,19Z)/22:6(4Z,7Z,10Z,13Z,16Z,19Z)/18:1(9Z)) + Cytidine monophosphate
PG(18:1(9Z)/22:5(7Z,10Z,13Z,16Z,19Z)) + CDP-DG(22:6(4Z,7Z,10Z,13Z,16Z,19Z)/22:5(4Z,7Z,10Z,13Z,16Z)) => CL(18:1(9Z)/22:5(7Z,10Z,13Z,16Z,19Z)/22:6(4Z,7Z,10Z,13Z,16Z,19Z)/22:5(4Z,7Z,10Z,13Z,16Z)) + Cytidine monophosphate
PG(18:1(9Z)/22:5(7Z,10Z,13Z,16Z,19Z)) + CDP-DG(22:6(4Z,7Z,10Z,13Z,16Z,19Z)/22:5(7Z,10Z,13Z,16Z,19Z)) => CL(18:1(9Z)/22:5(7Z,10Z,13Z,16Z,19Z)/22:6(4Z,7Z,10Z,13Z,16Z,19Z)/22:5(7Z,10Z,13Z,16Z,19Z)) + Cytidine monophosphate
PG(18:1(9Z)/22:5(7Z,10Z,13Z,16Z,19Z)) + CDP-DG(22:6(4Z,7Z,10Z,13Z,16Z,19Z)/22:6(4Z,7Z,10Z,13Z,16Z,19Z)) => CL(18:1(9Z)/22:5(7Z,10Z,13Z,16Z,19Z)/22:6(4Z,7Z,10Z,13Z,16Z,19Z)/22:6(4Z,7Z,10Z,13Z,16Z,19Z)) + Cytidine monophosphate
PG(18:1(9Z)/22:6(4Z,7Z,10Z,13Z,16Z,19Z)) + CDP-DG(18:1(9Z)/22:6(4Z,7Z,10Z,13Z,16Z,19Z)) => CL(18:1(9Z)/22:6(4Z,7Z,10Z,13Z,16Z,19Z)/18:1(9Z)/22:6(4Z,7Z,10Z,13Z,16Z,19Z)) + Cytidine monophosphate
PG(18:1(9Z)/22:6(4Z,7Z,10Z,13Z,16Z,19Z)) + CDP-DG(18:2(9Z,12Z)/18:1(11Z)) => CL(18:1(9Z)/22:6(4Z,7Z,10Z,13Z,16Z,19Z)/18:2(9Z,12Z)/18:1(11Z)) + Cytidine monophosphate
PG(18:1(9Z)/22:6(4Z,7Z,10Z,13Z,16Z,19Z)) + CDP-DG(18:2(9Z,12Z)/18:1(9Z)) => CL(18:1(9Z)/22:6(4Z,7Z,10Z,13Z,16Z,19Z)/18:2(9Z,12Z)/18:1(9Z)) + Cytidine monophosphate
PG(18:1(9Z)/22:6(4Z,7Z,10Z,13Z,16Z,19Z)) + CDP-DG(18:2(9Z,12Z)/18:2(9Z,12Z)) => CL(18:1(9Z)/22:6(4Z,7Z,10Z,13Z,16Z,19Z)/18:2(9Z,12Z)/18:2(9Z,12Z)) + Cytidine monophosphate
PG(18:1(9Z)/22:6(4Z,7Z,10Z,13Z,16Z,19Z)) + CDP-DG(18:2(9Z,12Z)/22:6(4Z,7Z,10Z,13Z,16Z,19Z)) => CL(18:1(9Z)/22:6(4Z,7Z,10Z,13Z,16Z,19Z)/18:2(9Z,12Z)/22:6(4Z,7Z,10Z,13Z,16Z,19Z)) + Cytidine monophosphate
PG(18:1(9Z)/22:6(4Z,7Z,10Z,13Z,16Z,19Z)) + CDP-DG(20:4(5Z,8Z,11Z,14Z)/18:1(11Z)) => CL(18:1(9Z)/22:6(4Z,7Z,10Z,13Z,16Z,19Z)/20:4(5Z,8Z,11Z,14Z)/18:1(11Z)) + Cytidine monophosphate
PG(18:1(9Z)/22:6(4Z,7Z,10Z,13Z,16Z,19Z)) + CDP-DG(20:4(5Z,8Z,11Z,14Z)/18:1(9Z)) => CL(18:1(9Z)/22:6(4Z,7Z,10Z,13Z,16Z,19Z)/20:4(5Z,8Z,11Z,14Z)/18:1(9Z)) + Cytidine monophosphate
PG(18:1(9Z)/22:6(4Z,7Z,10Z,13Z,16Z,19Z)) + CDP-DG(20:4(5Z,8Z,11Z,14Z)/20:4(5Z,8Z,11Z,14Z)) => CL(18:1(9Z)/22:6(4Z,7Z,10Z,13Z,16Z,19Z)/20:4(5Z,8Z,11Z,14Z)/20:4(5Z,8Z,11Z,14Z)) + Cytidine monophosphate
PG(18:1(9Z)/22:6(4Z,7Z,10Z,13Z,16Z,19Z)) + CDP-DG(20:4(5Z,8Z,11Z,14Z)/22:6(4Z,7Z,10Z,13Z,16Z,19Z)) => CL(18:1(9Z)/22:6(4Z,7Z,10Z,13Z,16Z,19Z)/20:4(5Z,8Z,11Z,14Z)/22:6(4Z,7Z,10Z,13Z,16Z,19Z)) + Cytidine monophosphate
PG(18:1(9Z)/22:6(4Z,7Z,10Z,13Z,16Z,19Z)) + CDP-DG(22:5(4Z,7Z,10Z,13Z,16Z)/18:1(11Z)) => CL(18:1(9Z)/22:6(4Z,7Z,10Z,13Z,16Z,19Z)/22:5(4Z,7Z,10Z,13Z,16Z)/18:1(11Z)) + Cytidine monophosphate
PG(18:1(9Z)/22:6(4Z,7Z,10Z,13Z,16Z,19Z)) + CDP-DG(22:5(4Z,7Z,10Z,13Z,16Z)/18:1(9Z)) => CL(18:1(9Z)/22:6(4Z,7Z,10Z,13Z,16Z,19Z)/22:5(4Z,7Z,10Z,13Z,16Z)/18:1(9Z)) + Cytidine monophosphate
PG(18:1(9Z)/22:6(4Z,7Z,10Z,13Z,16Z,19Z)) + CDP-DG(22:5(4Z,7Z,10Z,13Z,16Z)/22:5(4Z,7Z,10Z,13Z,16Z)) => CL(18:1(9Z)/22:6(4Z,7Z,10Z,13Z,16Z,19Z)/22:5(4Z,7Z,10Z,13Z,16Z)/22:5(4Z,7Z,10Z,13Z,16Z)) + Cytidine monophosphate
PG(18:1(9Z)/22:6(4Z,7Z,10Z,13Z,16Z,19Z)) + CDP-DG(22:5(4Z,7Z,10Z,13Z,16Z)/22:5(7Z,10Z,13Z,16Z,19Z)) => CL(18:1(9Z)/22:6(4Z,7Z,10Z,13Z,16Z,19Z)/22:5(4Z,7Z,10Z,13Z,16Z)/22:5(7Z,10Z,13Z,16Z,19Z)) + Cytidine monophosphate
PG(18:1(9Z)/22:6(4Z,7Z,10Z,13Z,16Z,19Z)) + CDP-DG(22:5(4Z,7Z,10Z,13Z,16Z)/22:6(4Z,7Z,10Z,13Z,16Z,19Z)) => CL(18:1(9Z)/22:6(4Z,7Z,10Z,13Z,16Z,19Z)/22:5(4Z,7Z,10Z,13Z,16Z)/22:6(4Z,7Z,10Z,13Z,16Z,19Z)) + Cytidine monophosphate
PG(18:1(9Z)/22:6(4Z,7Z,10Z,13Z,16Z,19Z)) + CDP-DG(22:5(7Z,10Z,13Z,16Z,19Z)/18:1(11Z)) => CL(18:1(9Z)/22:6(4Z,7Z,10Z,13Z,16Z,19Z)/22:5(7Z,10Z,13Z,16Z,19Z)/18:1(11Z)) + Cytidine monophosphate
PG(18:1(9Z)/22:6(4Z,7Z,10Z,13Z,16Z,19Z)) + CDP-DG(22:5(7Z,10Z,13Z,16Z,19Z)/18:1(9Z)) => CL(18:1(9Z)/22:6(4Z,7Z,10Z,13Z,16Z,19Z)/22:5(7Z,10Z,13Z,16Z,19Z)/18:1(9Z)) + Cytidine monophosphate
PG(18:1(9Z)/22:6(4Z,7Z,10Z,13Z,16Z,19Z)) + CDP-DG(22:5(7Z,10Z,13Z,16Z,19Z)/22:5(4Z,7Z,10Z,13Z,16Z)) => CL(18:1(9Z)/22:6(4Z,7Z,10Z,13Z,16Z,19Z)/22:5(7Z,10Z,13Z,16Z,19Z)/22:5(4Z,7Z,10Z,13Z,16Z)) + Cytidine monophosphate
PG(18:1(9Z)/22:6(4Z,7Z,10Z,13Z,16Z,19Z)) + CDP-DG(22:5(7Z,10Z,13Z,16Z,19Z)/22:5(7Z,10Z,13Z,16Z,19Z)) => CL(18:1(9Z)/22:6(4Z,7Z,10Z,13Z,16Z,19Z)/22:5(7Z,10Z,13Z,16Z,19Z)/22:5(7Z,10Z,13Z,16Z,19Z)) + Cytidine monophosphate
PG(18:1(9Z)/22:6(4Z,7Z,10Z,13Z,16Z,19Z)) + CDP-DG(22:5(7Z,10Z,13Z,16Z,19Z)/22:6(4Z,7Z,10Z,13Z,16Z,19Z)) => CL(18:1(9Z)/22:6(4Z,7Z,10Z,13Z,16Z,19Z)/22:5(7Z,10Z,13Z,16Z,19Z)/22:6(4Z,7Z,10Z,13Z,16Z,19Z)) + Cytidine monophosphate
PG(18:1(9Z)/22:6(4Z,7Z,10Z,13Z,16Z,19Z)) + CDP-DG(22:6(4Z,7Z,10Z,13Z,16Z,19Z)/16:0) => CL(18:1(9Z)/22:6(4Z,7Z,10Z,13Z,16Z,19Z)/22:6(4Z,7Z,10Z,13Z,16Z,19Z)/16:0) + Cytidine monophosphate
PG(18:1(9Z)/22:6(4Z,7Z,10Z,13Z,16Z,19Z)) + CDP-DG(22:6(4Z,7Z,10Z,13Z,16Z,19Z)/16:1(9Z)) => CL(18:1(9Z)/22:6(4Z,7Z,10Z,13Z,16Z,19Z)/22:6(4Z,7Z,10Z,13Z,16Z,19Z)/16:1(9Z)) + Cytidine monophosphate
PG(18:1(9Z)/22:6(4Z,7Z,10Z,13Z,16Z,19Z)) + CDP-DG(22:6(4Z,7Z,10Z,13Z,16Z,19Z)/18:0) => CL(18:1(9Z)/22:6(4Z,7Z,10Z,13Z,16Z,19Z)/22:6(4Z,7Z,10Z,13Z,16Z,19Z)/18:0) + Cytidine monophosphate
PG(18:1(9Z)/22:6(4Z,7Z,10Z,13Z,16Z,19Z)) + CDP-DG(22:6(4Z,7Z,10Z,13Z,16Z,19Z)/18:1(11Z)) => CL(18:1(9Z)/22:6(4Z,7Z,10Z,13Z,16Z,19Z)/22:6(4Z,7Z,10Z,13Z,16Z,19Z)/18:1(11Z)) + Cytidine monophosphate
PG(18:1(9Z)/22:6(4Z,7Z,10Z,13Z,16Z,19Z)) + CDP-DG(22:6(4Z,7Z,10Z,13Z,16Z,19Z)/18:1(9Z)) => CL(18:1(9Z)/22:6(4Z,7Z,10Z,13Z,16Z,19Z)/22:6(4Z,7Z,10Z,13Z,16Z,19Z)/18:1(9Z)) + Cytidine monophosphate
PG(18:1(9Z)/22:6(4Z,7Z,10Z,13Z,16Z,19Z)) + CDP-DG(22:6(4Z,7Z,10Z,13Z,16Z,19Z)/18:2(9Z,12Z)) => CL(18:1(9Z)/22:6(4Z,7Z,10Z,13Z,16Z,19Z)/22:6(4Z,7Z,10Z,13Z,16Z,19Z)/18:2(9Z,12Z)) + Cytidine monophosphate
PG(18:1(9Z)/22:6(4Z,7Z,10Z,13Z,16Z,19Z)) + CDP-DG(22:6(4Z,7Z,10Z,13Z,16Z,19Z)/20:4(5Z,8Z,11Z,14Z)) => CL(18:1(9Z)/22:6(4Z,7Z,10Z,13Z,16Z,19Z)/22:6(4Z,7Z,10Z,13Z,16Z,19Z)/20:4(5Z,8Z,11Z,14Z)) + Cytidine monophosphate
PG(18:1(9Z)/22:6(4Z,7Z,10Z,13Z,16Z,19Z)) + CDP-DG(22:6(4Z,7Z,10Z,13Z,16Z,19Z)/22:5(4Z,7Z,10Z,13Z,16Z)) => CL(18:1(9Z)/22:6(4Z,7Z,10Z,13Z,16Z,19Z)/22:6(4Z,7Z,10Z,13Z,16Z,19Z)/22:5(4Z,7Z,10Z,13Z,16Z)) + Cytidine monophosphate
PG(18:1(9Z)/22:6(4Z,7Z,10Z,13Z,16Z,19Z)) + CDP-DG(22:6(4Z,7Z,10Z,13Z,16Z,19Z)/22:5(7Z,10Z,13Z,16Z,19Z)) => CL(18:1(9Z)/22:6(4Z,7Z,10Z,13Z,16Z,19Z)/22:6(4Z,7Z,10Z,13Z,16Z,19Z)/22:5(7Z,10Z,13Z,16Z,19Z)) + Cytidine monophosphate
PG(18:1(9Z)/22:6(4Z,7Z,10Z,13Z,16Z,19Z)) + CDP-DG(22:6(4Z,7Z,10Z,13Z,16Z,19Z)/22:6(4Z,7Z,10Z,13Z,16Z,19Z)) => CL(18:1(9Z)/22:6(4Z,7Z,10Z,13Z,16Z,19Z)/22:6(4Z,7Z,10Z,13Z,16Z,19Z)/22:6(4Z,7Z,10Z,13Z,16Z,19Z)) + Cytidine monophosphate
PG(18:2(9Z,12Z)/16:0) + CDP-DG(18:2(9Z,12Z)/16:0) => CL(18:2(9Z,12Z)/16:0/18:2(9Z,12Z)/16:0) + Cytidine monophosphate
PG(18:2(9Z,12Z)/16:0) + CDP-DG(18:2(9Z,12Z)/16:1(9Z)) => CL(18:2(9Z,12Z)/16:0/18:2(9Z,12Z)/16:1(9Z)) + Cytidine monophosphate
PG(18:2(9Z,12Z)/16:0) + CDP-DG(18:2(9Z,12Z)/18:0) => CL(18:2(9Z,12Z)/16:0/18:2(9Z,12Z)/18:0) + Cytidine monophosphate
PG(18:2(9Z,12Z)/16:0) + CDP-DG(18:2(9Z,12Z)/18:1(11Z)) => CL(18:2(9Z,12Z)/16:0/18:2(9Z,12Z)/18:1(11Z)) + Cytidine monophosphate
PG(18:2(9Z,12Z)/16:0) + CDP-DG(18:2(9Z,12Z)/18:1(9Z)) => CL(18:2(9Z,12Z)/16:0/18:2(9Z,12Z)/18:1(9Z)) + Cytidine monophosphate
PG(18:2(9Z,12Z)/16:0) + CDP-DG(18:2(9Z,12Z)/18:2(9Z,12Z)) => CL(18:2(9Z,12Z)/16:0/18:2(9Z,12Z)/18:2(9Z,12Z)) + Cytidine monophosphate
PG(18:2(9Z,12Z)/16:0) + CDP-DG(18:2(9Z,12Z)/20:4(5Z,8Z,11Z,14Z)) => CL(18:2(9Z,12Z)/16:0/18:2(9Z,12Z)/20:4(5Z,8Z,11Z,14Z)) + Cytidine monophosphate
PG(18:2(9Z,12Z)/16:0) + CDP-DG(18:2(9Z,12Z)/22:5(4Z,7Z,10Z,13Z,16Z)) => CL(18:2(9Z,12Z)/16:0/18:2(9Z,12Z)/22:5(4Z,7Z,10Z,13Z,16Z)) + Cytidine monophosphate
PG(18:2(9Z,12Z)/16:0) + CDP-DG(18:2(9Z,12Z)/22:5(7Z,10Z,13Z,16Z,19Z)) => CL(18:2(9Z,12Z)/16:0/18:2(9Z,12Z)/22:5(7Z,10Z,13Z,16Z,19Z)) + Cytidine monophosphate
PG(18:2(9Z,12Z)/16:0) + CDP-DG(18:2(9Z,12Z)/22:6(4Z,7Z,10Z,13Z,16Z,19Z)) => CL(18:2(9Z,12Z)/16:0/18:2(9Z,12Z)/22:6(4Z,7Z,10Z,13Z,16Z,19Z)) + Cytidine monophosphate
PG(18:2(9Z,12Z)/16:0) + CDP-DG(20:4(5Z,8Z,11Z,14Z)/16:0) => CL(18:2(9Z,12Z)/16:0/20:4(5Z,8Z,11Z,14Z)/16:0) + Cytidine monophosphate
PG(18:2(9Z,12Z)/16:0) + CDP-DG(20:4(5Z,8Z,11Z,14Z)/18:2(9Z,12Z)) => CL(18:2(9Z,12Z)/16:0/20:4(5Z,8Z,11Z,14Z)/18:2(9Z,12Z)) + Cytidine monophosphate